Glycerolipid metabolism in Ligilactobacillus salivarius
Subsystem of Lactobacillus salivarius strain 01M14315 (Tjmoutinho/Lactobacillus), a genome-scale metabolic model of Ligilactobacillus salivarius. It holds 4 reactions and 6 genes.
The model file names no subsystems; reactions are grouped by the subsystem or pathway that their identifiers have in BiGG, VMH, KEGG or MetaCyc, so a group may be only a fragment of its pathway.

- NAD + Glycerol ⇌ NADH + H+ + Glycerone in the cytosol. glycerol:NAD+ 2-oxidoreductase (EC 1.1.1.6), encoded by 1624__SBML_DOTHSBML_DOT__peg_._39 or 1624__SBML_DOTHSBML_DOT__peg_._39.
- ATP + Glycerone ⇌ ADP + H+ + Glycerone-phosphate in the cytosol. ATP:glycerone phosphotransferase (EC 2.7.1.29), encoded by 1624__SBML_DOTHSBML_DOT__peg_._1293.
- ATP + Glycerol ⇌ ADP + H+ + Glycerol-3-phosphate in the cytosol. ATP:glycerol 3-phosphotransferase (EC 2.7.1.30), encoded by 1624__SBML_DOTHSBML_DOT__peg_._1791 or 1624__SBML_DOTHSBML_DOT__peg_._1800.
- NAD + Glycerol ⇌ NADH + H+ + D-Glyceraldehyde in the cytosol. Glycerol:NAD+ oxidoreductase (EC 1.1.1.-, 1.1.1.1, 1.1.1.21), encoded by 1624__SBML_DOTHSBML_DOT__peg_._1483 or 1624__SBML_DOTHSBML_DOT__peg_._1739.

Genes: 1624__SBML_DOTHSBML_DOT__peg_._39, 1624__SBML_DOTHSBML_DOT__peg_._1791, 1624__SBML_DOTHSBML_DOT__peg_._1800, 1624__SBML_DOTHSBML_DOT__peg_._1483, 1624__SBML_DOTHSBML_DOT__peg_._1739, 1624__SBML_DOTHSBML_DOT__peg_._1293